# Carbon metabolism - Francisella orientalis LADL 07-285A
KEGG pathway fnl01200
Organism: Francisella orientalis LADL 07-285A (Prokaryotes > Bacteria > other Gammaproteobacteria > Francisella)
Projected from a reference pathway through KEGG orthologs, so not all of it need apply to this organism.
Class: Pathway map

Citrate cycle (TCA cycle, Krebs cycle) (module M00009, complete in this genome)
1. Acetyl-CoA + Oxaloacetate <=> Citrate. Citrate + CoA <=> Acetyl-CoA + H2O + Oxaloacetate (R00351, EC 2.3.3.1). Catalysed by citrate synthase: gltA (M973_09590).
2. Citrate => Isocitrate. Citrate <=> cis-Aconitate + H2O (R01325, EC 4.2.1.3). Catalysed by aconitate hydratase: M973_09505. Then: Isocitrate <=> cis-Aconitate + H2O (R01900, EC 4.2.1.3). Catalysed by aconitate hydratase: M973_09505. Alternatively: Citrate <=> Isocitrate (R01324, EC 4.2.1.3). Catalysed by aconitate hydratase: M973_09505.
3. Isocitrate => 2-Oxoglutarate. Isocitrate + NADP+ <=> Oxalosuccinate + NADPH + H+ (R01899, EC 1.1.1.42). Catalysed by isocitrate dehydrogenase: M973_08360. Then: Oxalosuccinate <=> 2-Oxoglutarate + CO2 (R00268, EC 1.1.1.42). Catalysed by isocitrate dehydrogenase: M973_08360. Alternatively: Isocitrate + NADP+ <=> 2-Oxoglutarate + CO2 + NADPH + H+ (R00267, EC 1.1.1.42). Catalysed by isocitrate dehydrogenase: M973_08360.
4. 2-Oxoglutarate + Enzyme N6-(lipoyl)lysine => [Dihydrolipoyllysine-residue succinyltransferase] S-succinyldihydrolipoyllysine. 2-Oxoglutarate + Thiamin diphosphate <=> 3-Carboxy-1-hydroxypropyl-ThPP + CO2 (R00621, EC 1.2.4.2). Catalysed by 2-oxoglutarate dehydrogenase E1 component: M973_09565. Then: 3-Carboxy-1-hydroxypropyl-ThPP + Enzyme N6-(lipoyl)lysine <=> [Dihydrolipoyllysine-residue succinyltransferase] S-succinyldihydrolipoyllysine + Thiamin diphosphate (R03316, EC 1.2.4.2). Catalysed by 2-oxoglutarate dehydrogenase E1 component: M973_09565. Alternatively: 2-Oxoglutarate + Enzyme N6-(lipoyl)lysine <=> [Dihydrolipoyllysine-residue succinyltransferase] S-succinyldihydrolipoyllysine + CO2 (R01700, EC 1.2.4.2). Catalysed by 2-oxoglutarate dehydrogenase E1 component: M973_09565.
5. [Dihydrolipoyllysine-residue succinyltransferase] S-succinyldihydrolipoyllysine => Succinyl-CoA + Enzyme N6-(dihydrolipoyl)lysine. Succinyl-CoA + Enzyme N6-(dihydrolipoyl)lysine <=> CoA + [Dihydrolipoyllysine-residue succinyltransferase] S-succinyldihydrolipoyllysine (R02570, EC 2.3.1.61). Catalysed by 2-oxoglutarate dehydrogenase E2 component (dihydrolipoamide succinyltransferase): M973_09560.
6. Enzyme N6-(dihydrolipoyl)lysine => Enzyme N6-(lipoyl)lysine. Enzyme N6-(dihydrolipoyl)lysine + NAD+ <=> Enzyme N6-(lipoyl)lysine + NADH + H+ (R07618, EC 1.8.1.4). Catalysed by dihydrolipoyl dehydrogenase: M973_08685.
7. Succinyl-CoA <=> Succinate. ATP + Succinate + CoA <=> ADP + Orthophosphate + Succinyl-CoA (R00405, EC 6.2.1.5). Catalysed by succinyl-CoA synthetase alpha subunit: M973_03505; succinyl-CoA synthetase beta subunit: sucC (M973_03510).
8. Succinate <=> Fumarate. Quinone + Succinate <=> Hydroquinone + Fumarate (R02164, EC 1.3.5.1). Catalysed by succinate dehydrogenase flavoprotein subunit: sdhA (M973_09575); succinate dehydrogenase iron-sulfur subunit: sdhB (M973_09570); succinate dehydrogenase cytochrome b subunit: M973_09585; succinate dehydrogenase membrane anchor subunit: M973_09580.
9. Fumarate <=> (S)-Malate. (S)-Malate <=> Fumarate + H2O (R01082, EC 4.2.1.2). Catalysed by fumarate hydratase, class I: M973_02075.
10. (S)-Malate <=> Oxaloacetate. (S)-Malate + NAD+ <=> Oxaloacetate + NADH + H+ (R00342, EC 1.1.1.37). Catalysed by malate dehydrogenase: M973_06150.

Glycolysis, core module involving three-carbon compounds (module M00002, complete in this genome)
1. Glycerone phosphate <=> D-Glyceraldehyde 3-phosphate. D-Glyceraldehyde 3-phosphate <=> Glycerone phosphate (R01015, EC 5.3.1.1). Catalysed by triosephosphate isomerase (TIM): M973_09545.
2. D-Glyceraldehyde 3-phosphate <=> 3-Phospho-D-glyceroyl phosphate. D-Glyceraldehyde 3-phosphate + Orthophosphate + NAD+ <=> 3-Phospho-D-glyceroyl phosphate + NADH + H+ (R01061, EC 1.2.1.12). Catalysed by glyceraldehyde 3-phosphate dehydrogenase (phosphorylating): M973_07655.
3. 3-Phospho-D-glyceroyl phosphate <=> 3-Phospho-D-glycerate. ATP + 3-Phospho-D-glycerate <=> ADP + 3-Phospho-D-glyceroyl phosphate (R01512, EC 2.7.2.3). Catalysed by phosphoglycerate kinase: M973_07650.
4. 3-Phospho-D-glycerate <=> 2-Phospho-D-glycerate. 2-Phospho-D-glycerate <=> 3-Phospho-D-glycerate (R01518, EC 5.4.2.12). Catalysed by 2,3-bisphosphoglycerate-independent phosphoglycerate mutase: M973_03850.
5. 2-Phospho-D-glycerate <=> Phosphoenolpyruvate. 2-Phospho-D-glycerate <=> Phosphoenolpyruvate + H2O (R00658, EC 4.2.1.11). Catalysed by enolase 1/2/3: eno (M973_03650), eno (M973_06290).
6. Phosphoenolpyruvate => Pyruvate. ATP + Pyruvate <=> ADP + Phosphoenolpyruvate (R00200, EC 2.7.1.40). Catalysed by pyruvate kinase: M973_07645.

Pentose phosphate pathway, non-oxidative phase, fructose-6P => ribose-5P (module M00007, complete in this genome)
1. D-Fructose 6-phosphate + D-Glyceraldehyde 3-phosphate <=> D-Erythrose 4-phosphate + D-Xylulose 5-phosphate (R01067, EC 2.2.1.1). Catalysed by transketolase: M973_07660.
2. D-Erythrose 4-phosphate + D-Fructose 6-phosphate <=> Sedoheptulose 7-phosphate + D-Glyceraldehyde 3-phosphate. Sedoheptulose 7-phosphate + D-Glyceraldehyde 3-phosphate <=> D-Erythrose 4-phosphate + D-Fructose 6-phosphate (R08575, EC 2.2.1.2). Catalysed by transaldolase: M973_05835.
3. Sedoheptulose 7-phosphate + D-Glyceraldehyde 3-phosphate <=> D-Ribose 5-phosphate + D-Xylulose 5-phosphate (R01641, EC 2.2.1.1). Catalysed by transketolase: M973_07660.
4. D-Xylulose 5-phosphate <=> D-Ribulose 5-phosphate. D-Ribulose 5-phosphate <=> D-Xylulose 5-phosphate (R01529, EC 5.1.3.1). Catalysed by ribulose-phosphate 3-epimerase: M973_07035.
5. D-Ribulose 5-phosphate <=> D-Ribose 5-phosphate. D-Ribose 5-phosphate <=> D-Ribulose 5-phosphate (R01056, EC 5.3.1.6). Catalysed by ribose 5-phosphate isomerase A: M973_06785.

Glycine cleavage system (module M00621, complete in this genome)
1. Glycine + Lipoylprotein <=> [Protein]-S8-aminomethyldihydrolipoyllysine + CO2 (R03425, EC 1.4.4.2). Catalysed by glycine cleavage system P protein (glycine dehydrogenase) subunit 1: M973_02970; glycine cleavage system P protein (glycine dehydrogenase) subunit 2: M973_02975.
2. [Protein]-S8-aminomethyldihydrolipoyllysine + Tetrahydrofolate <=> Dihydrolipoylprotein + 5,10-Methylenetetrahydrofolate + Ammonia (R04125, EC 2.1.2.10). Catalysed by glycine cleavage system T protein (aminomethyltransferase): gcvT (M973_02960).
3. Dihydrolipoylprotein => Lipoylprotein. Dihydrolipoylprotein + NAD+ <=> Lipoylprotein + NADH + H+ (R03815, EC 1.8.1.4). Catalysed by dihydrolipoyl dehydrogenase: M973_08685.
4. From the substrate of step 2: Glycine + Tetrahydrofolate => Ammonia + 5,10-Methylenetetrahydrofolate. Glycine + Tetrahydrofolate + NAD+ <=> 5,10-Methylenetetrahydrofolate + Ammonia + CO2 + NADH + H+ (R01221, EC 1.4.1.27). Catalysed by glycine cleavage system P protein (glycine dehydrogenase) subunit 1: M973_02970; glycine cleavage system P protein (glycine dehydrogenase) subunit 2: M973_02975; dihydrolipoyl dehydrogenase: M973_08685; glycine cleavage system T protein (aminomethyltransferase): gcvT; glycine cleavage system H protein: M973_02965, M973_06845.

Serine biosynthesis, glycerate-3P => serine (module M00020, complete in this genome)
1. 3-Phospho-D-glycerate => 3-Phosphonooxypyruvate. 3-Phospho-D-glycerate + NAD+ <=> 3-Phosphonooxypyruvate + NADH + H+ (R01513, EC 1.1.1.95). Catalysed by D-3-phosphoglycerate dehydrogenase / 2-oxoglutarate reductase: M973_07215.
2. 3-Phosphonooxypyruvate => O-Phospho-L-serine. O-Phospho-L-serine + 2-Oxoglutarate <=> 3-Phosphonooxypyruvate + L-Glutamate (R04173, EC 2.6.1.52). Catalysed by phosphoserine aminotransferase: M973_04935.
3. O-Phospho-L-serine => L-Serine. O-Phospho-L-serine + H2O <=> L-Serine + Orthophosphate (R00582, EC 3.1.3.3). Catalysed by phosphoserine phosphatase: M973_04025.

Phosphate acetyltransferase-acetate kinase pathway, acetyl-CoA => acetate (module M00579, complete in this genome)
1. Acetyl-CoA <=> Acetyl phosphate. Acetyl-CoA + Orthophosphate <=> CoA + Acetyl phosphate (R00230, EC 2.3.1.8). Catalysed by phosphate acetyltransferase: M973_00920.
2. Acetyl phosphate <=> Acetate. ATP + Acetate <=> ADP + Acetyl phosphate (R00315, EC 2.7.2.1). Catalysed by acetate kinase: M973_00915.

Reductive pentose phosphate cycle (Calvin cycle) (module M00165, partly present)
1. CO2 + D-Ribulose 1,5-bisphosphate => 3-Phospho-D-glycerate. Reaction R00024. No gene is listed for this step.
2. 3-Phospho-D-glycerate <=> 3-Phospho-D-glyceroyl phosphate. Reaction R01512 (M973_07650), as in step 3 of module M00002.
3. 3-Phospho-D-glyceroyl phosphate <=> D-Glyceraldehyde 3-phosphate. Reaction R01061 (M973_07655), as in step 2 of module M00002.
4. D-Glyceraldehyde 3-phosphate <=> Glycerone phosphate. Reaction R01015 (M973_09545), as in step 1 of module M00002.
5. D-Glyceraldehyde 3-phosphate + Glycerone phosphate <=> D-Fructose 1,6-bisphosphate. D-Fructose 1,6-bisphosphate <=> Glycerone phosphate + D-Glyceraldehyde 3-phosphate (R01068, EC 4.1.2.13). Catalysed by fructose-bisphosphate aldolase, class II: M973_07640.
6. D-Fructose 1,6-bisphosphate => D-Fructose 6-phosphate. D-Fructose 1,6-bisphosphate + H2O <=> D-Fructose 6-phosphate + Orthophosphate (R00762, EC 3.1.3.11). Catalysed by fructose-1,6-bisphosphatase II: glpX (M973_01860).
7. D-Fructose 6-phosphate + D-Glyceraldehyde 3-phosphate <=> D-Erythrose 4-phosphate + D-Xylulose 5-phosphate. Reaction R01067 (M973_07660), as in step 1 of module M00007.
8. D-Erythrose 4-phosphate + Glycerone phosphate => Sedoheptulose 1,7-bisphosphate. Sedoheptulose 1,7-bisphosphate <=> Glycerone phosphate + D-Erythrose 4-phosphate (R01829, EC 4.1.2.13). Catalysed by fructose-bisphosphate aldolase, class II: M973_07640.
9. From the product of step 7: D-Erythrose 4-phosphate + D-Fructose 6-phosphate <=> Sedoheptulose 7-phosphate + D-Glyceraldehyde 3-phosphate. Reaction R08575 (M973_05835), as in step 2 of module M00007.
10. From the product of step 8: Sedoheptulose 1,7-bisphosphate => Sedoheptulose 7-phosphate. Reaction R01845. No gene is listed for this step.
11. Sedoheptulose 7-phosphate + D-Glyceraldehyde 3-phosphate <=> D-Ribose 5-phosphate + D-Xylulose 5-phosphate. Reaction R01641 (M973_07660), as in step 3 of module M00007.
12. D-Ribose 5-phosphate <=> D-Ribulose 5-phosphate. Reaction R01056 (M973_06785), as in step 5 of module M00007.
13. From the product of step 11: D-Xylulose 5-phosphate <=> D-Ribulose 5-phosphate. Reaction R01529 (M973_07035), as in step 4 of module M00007.
14. D-Ribulose 5-phosphate => D-Ribulose 1,5-bisphosphate. Reaction R01523. No gene is listed for this step.

Glycolysis (Embden-Meyerhof pathway), glucose => pyruvate (module M00001, partly present)
1. alpha-D-Glucose => alpha-D-Glucose 6-phosphate. ATP + alpha-D-Glucose <=> ADP + alpha-D-Glucose 6-phosphate (R01786, EC 2.7.1.2). Catalysed by glucokinase: M973_02730; glucokinase: M973_05220.
2. alpha-D-Glucose 6-phosphate <=> D-Fructose 6-phosphate (R13199, EC 5.3.1.9). Catalysed by glucose-6-phosphate isomerase: pgi (M973_03930).
3. D-Fructose 6-phosphate => D-Fructose 1,6-bisphosphate. Reaction R00756 or R05805. No gene is listed for this step.
4. D-Fructose 1,6-bisphosphate <=> Glycerone phosphate + D-Glyceraldehyde 3-phosphate. Reaction R01068 (M973_07640), as in step 5 of module M00165.
5. Glycerone phosphate <=> D-Glyceraldehyde 3-phosphate. Reaction R01015 (M973_09545), as in step 1 of module M00002.
6. D-Glyceraldehyde 3-phosphate <=> 3-Phospho-D-glyceroyl phosphate. Reaction R01061 (M973_07655), as in step 2 of module M00002.
7. 3-Phospho-D-glyceroyl phosphate <=> 3-Phospho-D-glycerate. Reaction R01512 (M973_07650), as in step 3 of module M00002.
8. 3-Phospho-D-glycerate <=> 2-Phospho-D-glycerate. Reaction R01518 (M973_03850), as in step 4 of module M00002.
9. 2-Phospho-D-glycerate <=> Phosphoenolpyruvate. Reaction R00658 (eno), as in step 5 of module M00002.
10. Phosphoenolpyruvate => Pyruvate. Reaction R00200 (M973_07645), as in step 6 of module M00002.

Further reactions
  Acetyl-CoA => Malonyl-CoA. ATP + Acetyl-CoA + HCO3- <=> ADP + Orthophosphate + Malonyl-CoA (R00742, EC 6.4.1.2). Catalysed by acetyl-CoA carboxylase, biotin carboxylase subunit: M973_03345; acetyl-CoA carboxylase carboxyl transferase subunit alpha: M973_08770; acetyl-CoA carboxylase carboxyl transferase subunit beta: M973_01740; acetyl-CoA carboxylase biotin carboxyl carrier protein: M973_03340.
  (S)-3-Hydroxybutanoyl-CoA <=> Acetoacetyl-CoA. (S)-3-Hydroxybutanoyl-CoA + NAD+ <=> Acetoacetyl-CoA + NADH + H+ (R01975, EC 1.1.1.35). Catalysed by 3-hydroxyacyl-CoA dehydrogenase: M973_08380.
  Pyruvate => Phosphoenolpyruvate. ATP + Pyruvate + Orthophosphate <=> AMP + Phosphoenolpyruvate + Diphosphate (R00206, EC 2.7.9.1). Catalysed by pyruvate, orthophosphate dikinase: M973_00610.
  Glycine => L-Serine. 5,10-Methylenetetrahydrofolate + Glycine + H2O <=> Tetrahydrofolate + L-Serine (R00945, EC 2.1.2.1). Catalysed by glycine hydroxymethyltransferase: M973_07260.
  (S)-Malate <=> Pyruvate. (S)-Malate + NAD+ <=> Pyruvate + CO2 + NADH + H+ (R00214, EC 1.1.1.38). Catalysed by malate dehydrogenase (oxaloacetate-decarboxylating): M973_02660.
  Acetate => Acetyl-CoA. ATP + Acetate + CoA <=> AMP + Diphosphate + Acetyl-CoA (R00235, EC 6.2.1.1). Catalysed by acetyl-CoA synthetase: M973_04750.
  10-Formyltetrahydrofolate => 5,10-Methenyltetrahydrofolate. 5,10-Methenyltetrahydrofolate + H2O <=> 10-Formyltetrahydrofolate + H+ (R01655, EC 3.5.4.9). Catalysed by methylenetetrahydrofolate dehydrogenase (NADP+) / methenyltetrahydrofolate cyclohydrolase: M973_02525.
  5,10-Methenyltetrahydrofolate => 5,10-Methylenetetrahydrofolate. 5,10-Methylenetetrahydrofolate + NADP+ <=> 5,10-Methenyltetrahydrofolate + NADPH (R01220, EC 1.5.1.5). Catalysed by methylenetetrahydrofolate dehydrogenase (NADP+) / methenyltetrahydrofolate cyclohydrolase: M973_02525.
  Oxaloacetate => Phosphoenolpyruvate. ATP + Oxaloacetate <=> ADP + Phosphoenolpyruvate + CO2 (R00341, EC 4.1.1.49). Catalysed by phosphoenolpyruvate carboxykinase (ATP): M973_03210.
  D-Ribose 5-phosphate <=> 5-Phospho-alpha-D-ribose 1-diphosphate. ATP + D-Ribose 5-phosphate <=> AMP + 5-Phospho-alpha-D-ribose 1-diphosphate (R01049, EC 2.7.6.1). Catalysed by ribose-phosphate pyrophosphokinase: M973_04540.
  Pyruvate => Acetyl-CoA. Pyruvate + CoA + NAD+ <=> Acetyl-CoA + CO2 + NADH + H+ (R00209, EC 1.2.1.104). Catalysed by pyruvate dehydrogenase E1 component: aceE (M973_08695); dihydrolipoyl dehydrogenase: M973_08685; pyruvate dehydrogenase E2 component (dihydrolipoyllysine-residue acetyltransferase): M973_08690.
  2-Oxoglutarate => Succinyl-CoA. 2-Oxoglutarate + CoA + NAD+ <=> Succinyl-CoA + CO2 + NADH + H+ (R08549, EC 1.2.1.105). Catalysed by 2-oxoglutarate dehydrogenase E1 component: M973_09565; dihydrolipoyl dehydrogenase: M973_08685; 2-oxoglutarate dehydrogenase E2 component (dihydrolipoamide succinyltransferase): M973_09560.
  alpha-D-Glucose 6-phosphate <=> beta-D-Fructose 6-phosphate (R02740, EC 5.3.1.9). Catalysed by glucose-6-phosphate isomerase: pgi.
  L-Serine => Ammonia + Pyruvate. L-Serine <=> Pyruvate + Ammonia (R00220, EC 4.3.1.17). Catalysed by L-serine dehydratase: M973_04075.

Modules complete in this genome
  Serine biosynthesis, glycerate-3P => serine (M00020)
  Citrate cycle, first carbon oxidation, oxaloacetate => 2-oxoglutarate (M00010)
  Citrate cycle, second carbon oxidation, 2-oxoglutarate => oxaloacetate (M00011)
  Glycolysis, core module involving three-carbon compounds (M00002)
  PRPP biosynthesis, ribose-5P => PRPP (M00005)
  Pentose phosphate pathway, non-oxidative phase, fructose-6P => ribose-5P (M00007)
  Citrate cycle (TCA cycle, Krebs cycle) (M00009)
  Glycine cleavage system (M00621)
  Phosphate acetyltransferase-acetate kinase pathway, acetyl-CoA => acetate (M00579)
  Pyruvate oxidation, pyruvate => acetyl-CoA (M00307)
